1196162.3 (emmamglass/PATHGENN): Styrene degradation
Organism: Listeria monocytogenes serotype 4b str. 10-0809
3 reactions and 6 genes.
The model file names no subsystems; reactions are grouped by the subsystem or pathway that their identifiers have in BiGG, VMH, KEGG or MetaCyc, so a group may be only a fragment of its pathway.
The model names genes by KEGG entries, such as lmf:LMOf2365_2576. These are probably homologs, not this organism's own genes.

- Acrylamide + H2O => Acrylate + NH3 in the cytosol. Acrylamidase (EC 3.5.1.4), encoded by lmf:LMOf2365_2576 or lagg:B0E33_10030 or fbt:D770_25305 or lmf:LMOf2365_0866.
- Acetate + Lactoyl-CoA <=> Acetyl-CoA + L-Lactate in the cytosol. rxn03798 (EC 2.8.3.1), encoded by lmf:LMOf2365_2204.
- 3-Vinylcatechol + O2 => 2-Hydroxy-6-oxoocta-2,4,7-trienoate + H+ in the cytosol. rxn03704 (EC 1.13.11.2), encoded by lmf:LMOf2365_0677.

Genes: lmf:LMOf2365_2576, lagg:B0E33_10030, fbt:D770_25305, lmf:LMOf2365_0866, lmf:LMOf2365_2204, lmf:LMOf2365_0677